One subsystem of AGORA 1.03 Vibrio furnissii NCTC 11218, a genome-scale metabolic model of Vibrio furnissii NCTC 11218: 9 reactions and 9 genes.

1. 3-aminobutyryl-CoA ammonia-lyase
   L-3-Aminobutyryl-CoA + H+ => crotonoyl-CoA(4-) + Ammonium  (cytosol)
   Genes: g.3645.peg.3013

2. Lysine biosynthesis AAA pathway 2/AcetylCoA to Lysine
   N2-Acetyl-L-aminoadipyl-delta-phosphate + NADPH => N2-Acetyl-L-aminoadipate semialdehyde + NADP+ + phosphate  (cytosol)
   Genes: g.3645.peg.317 or g.3645.peg.81

3. L-2-Amino-6-oxopimelate conversion to 2,3,4,5-Tetrahydrodipicolinate (spontaneous)
   L-2-Amino-6-oxopimelate => H2O + H+ + 2,3,4,5-Tetrahydrodipicolinate  (cytosol)
   Genes: unknown gene

4. tetrahydrodipicolinate succinylase, EC 2.3.1.117
   H2O + Succinyl-CoA + 2,3,4,5-Tetrahydrodipicolinate => CoA + N-Succinyl-2-L-amino-6-oxoheptanedioate  (cytosol)
   Genes: g.3645.peg.1091 or g.3645.peg.1091

5. succinyldiaminopimelate transaminase, EC 2.6.1.17
   2-Oxoglutarate + N-Succinyl-LL-2,6-diaminoheptanedioate <=> L-glutamate(1-) + N-Succinyl-2-L-amino-6-oxoheptanedioate  (cytosol)
   Genes: g.3645.peg.4293

6. succinyl-diaminopimelate desuccinylase, EC 3.5.1.18
   H2O + N-Succinyl-LL-2,6-diaminoheptanedioate => LL-2,6-Diaminoheptanedioate + Succinate  (cytosol)
   Genes: g.3645.peg.295

7. diaminopimelate epimerase, EC 5.1.1.7
   LL-2,6-Diaminoheptanedioate <=> meso-2,6-Diaminoheptanedioate  (cytosol)
   Genes: g.3645.peg.3917

8. diaminopimelate decarboxylase, EC 4.1.1.20
   meso-2,6-Diaminoheptanedioate + H+ => CO2 + L-lysinium(1+)  (cytosol)
   Genes: g.3645.peg.3108

9. Lysine 2,3-aminomutase (EC 5.4.3.2)
   L-lysinium(1+) <=> (3S)-3,6-Diaminohexanoate  (cytosol)
   Genes: g.3645.peg.4036

Subsystem: Lysine metabolism